# Cardiolipin Biosynthesis CL(16:0/14:0/16:1(9Z)/16:0) (SMP0280048)

Organism: Mus musculus
Category: Metabolite Pathway / Metabolic

## Description
Cardiolipin (CL) is an important component of the inner mitochondrial membrane where it constitutes about 20% of the total lipid composition. It is essential for the optimal function of numerous enzymes that are involved in mitochondrial energy metabolism (Wikipedia). Cardiolipin biosynthesis occurs mainly in the mitochondria, but there also exists an alternative synthesis route for CDP-diacylglycerol that takes place in the endoplasmic reticulum. This second route may supplement this pathway. All membrane-localized enzymes are coloured dark green in the image. First, dihydroxyacetone phosphate (or glycerone phosphate) from glycolysis is used by the cytosolic enzyme glycerol-3-phosphate dehydrogenase [NAD(+)] to synthesize sn-glycerol 3-phosphate. Second, the mitochondrial outer membrane enzyme glycerol-3-phosphate acyltransferase esterifies an acyl-group to the sn-1 position of sn-glycerol 3-phosphate to form 1-acyl-sn-glycerol 3-phosphate (lysophosphatidic acid or LPA). Third, the enzyme 1-acyl-sn-glycerol-3-phosphate acyltransferase converts LPA into phosphatidic acid (PA or 1,2-diacyl-sn-glycerol 3-phosphate) by esterifying an acyl-group to the sn-2 position of the glycerol backbone. PA is then transferred to the inner mitochondrial membrane to continue cardiolipin synthesis. Fourth, magnesium-dependent phosphatidate cytidylyltransferase catalyzes the conversion of PA into CDP-diacylglycerol. Fifth, CDP-diacylglycerol--glycerol-3-phosphate 3-phosphatidyltransferase synthesizes phosphatidylglycerophosphate (PGP). Sixth, phosphatidylglycerophosphatase and protein-tyrosine phosphatase dephosphorylates PGP to form phosphatidylglycerol (PG). Last, cardiolipin synthase catalyzes the synthesis of cardiolipin by transferring a phosphatidyl group from a second CDP-diacylglycerol to PG. It requires a divalent metal cation cofactor.

## Proteins
Glycerol-3-phosphate dehydrogenase [NAD(+)], cytoplasmic (Gpd1, P13707); Glycerol-3-phosphate dehydrogenase [NAD(+)], cytoplasmic (Gpd1, Q5DTS5); 1-Acyl-sn-glycerol-3-phosphate acyltransferase epsilon (Agpat5, Q9D1E8); 1-acyl-sn-glycerol-3-phosphate acyltransferase epsilon (Agpat5, Q8CGN6); Phosphatidate cytidylyltransferase 2 (Cds2, Q99L43); Phosphatidate cytidylyltransferase 2 (Cds2, Q6NSU1); CDP-diacylglycerol--glycerol-3-phosphate 3-phosphatidyltransferase, mitochondrial (Pgs1, Q8BHF7); CDP-diacylglycerol--glycerol-3-phosphate 3-phosphatidyltransferase, mitochondrial (Pgs1, Q8R4R7); Phosphatidylglycerophosphatase and protein-tyrosine phosphatase 1 (Ptpmt1, Q66GT5); Phosphatidylglycerophosphatase and protein-tyrosine phosphatase 1 (Ptpmt1, Q9D622); Glycerol-3-phosphate acyltransferase; Cardiolipin synthase

## Genes in the diagram
Gpam, Crls1

## Metabolites
CDP-DG(16:0/14:0); CDP-DG(16:1(9Z)/16:0); Coenzyme A; Cytidine monophosphate; Cytidine triphosphate; Dihydroxyacetone phosphate; Glycerol 3-phosphate; Hydrogen Ion; LysoPA(16:0/0:0); NAD; NADH; PA(16:0/14:0); PG(16:0/16:0); PGP(16:0/14:0); Phosphate; Pyrophosphate; Tetradecanoyl-CoA ; Water

## Reactions among these elements
1. Dihydroxyacetone phosphate + NADH => Glycerol 3-phosphate + NAD; enzyme: Glycerol-3-phosphate dehydrogenase [NAD(+)], cytoplasmic (Gpd1)

## References
PMID 3027100, PMID 3755721, PMID 3015943, PMID 1721057, PMID 16682971, PMID 16141072